blankName (saracardoso/Metabolic_Models): C5-branched dibasic acid metabolism
Organism: Homo sapiens
8 reactions and 3 genes.

reaction | equation | compartment | EC | gene rule | PMID
MAR08664 | (3S)-citramalyl-CoA -> H2O + itaconyl-CoA | mitochondria | 4.2.1.56 | - | - Closed in the default model.
MAR08662 | CoA + GTP + itaconate <-> GDP + itaconyl-CoA + Pi | mitochondria | 6.2.1.5 | (SUCLG1 and SUCLG2) or (SUCLA2 and SUCLG1) | -
MAR08663 | ADP + itaconyl-CoA + Pi <-> ATP + CoA + itaconate | mitochondria | 6.2.1.5 | (SUCLG1 and SUCLG2) or (SUCLA2 and SUCLG1) | -
MAR08665 | (3S)-citramalyl-CoA -> H2O + mesaconyl-CoA | mitochondria | 4.2.1.56 | - | - Closed in the default model.
MAR08667 | ADP + mesaconyl-CoA + Pi <-> ATP + CoA + mesaconate | mitochondria | 6.2.1.5 | (SUCLG1 and SUCLG2) or (SUCLA2 and SUCLG1) | -
MAR08668 | CoA + GTP + mesaconate <-> GDP + mesaconyl-CoA + Pi | mitochondria | 6.2.1.5 | (SUCLG1 and SUCLG2) or (SUCLA2 and SUCLG1) | -
MAR08669 | H2O + mesaconyl-CoA -> acetyl-CoA + pyruvate | mitochondria | - | - | - Closed in the default model.
MAR08666 | (3S)-citramalyl-CoA -> acetyl-CoA + pyruvate | mitochondria | 4.1.3.25 | - | - Closed in the default model.